Pyrimidine metabolism in Shewanella oneidensis MR-1
Subsystem of Published model iSO783, a genome-scale metabolic model of Shewanella oneidensis MR-1. It holds 1 reaction and 1 gene.
The model file names no subsystems; reactions are grouped by the subsystem or pathway that their identifiers have in BiGG, VMH, KEGG or MetaCyc, so a group may be only a fragment of its pathway.

- itp + uri -> h + idp + ump in the cytoplasm. Uridine kinase (ITP:Uridine) (EC 2.7.1.48), encoded by SO2617.